Cardiolipin Biosynthesis CL(10:0/10:0/a-15:0/i-18:0) (SMP0175631, PW177323)

Organism: Homo sapiens
Category: Metabolic

Summary:
Cardiolipin (CL) is an important component of the inner mitochondrial membrane where it constitutes about 20% of the total lipid composition. It is essential for the optimal function of numerous enzymes that are involved in mitochondrial energy metabolism (Wikipedia). Cardiolipin biosynthesis occurs mainly in the mitochondria, but there also exists an alternative synthesis route for CDP-diacylglycerol that takes place in the endoplasmic reticulum. This second route may supplement this pathway. All membrane-localized enzymes are coloured dark green in the image. First, dihydroxyacetone phosphate (or glycerone phosphate) from glycolysis is used by the cytosolic enzyme glycerol-3-phosphate dehydrogenase [NAD(+)] to synthesize sn-glycerol 3-phosphate. Second, the mitochondrial outer membrane enzyme glycerol-3-phosphate acyltransferase esterifies an acyl-group to the sn-1 position of sn-glycerol 3-phosphate to form 1-acyl-sn-glycerol 3-phosphate (lysophosphatidic acid or LPA). Third, the enzyme 1-acyl-sn-glycerol-3-phosphate acyltransferase converts LPA into phosphatidic acid (PA or 1,2-diacyl-sn-glycerol 3-phosphate) by esterifying an acyl-group to the sn-2 position of the glycerol backbone. PA is then transferred to the inner mitochondrial membrane to continue cardiolipin synthesis. Fourth, magnesium-dependent phosphatidate cytidylyltransferase catalyzes the conversion of PA into CDP-diacylglycerol. Fifth, CDP-diacylglycerol--glycerol-3-phosphate 3-phosphatidyltransferase synthesizes phosphatidylglycerophosphate (PGP). Sixth, phosphatidylglycerophosphatase and protein-tyrosine phosphatase dephosphorylates PGP to form phosphatidylglycerol (PG). Last, cardiolipin synthase catalyzes the synthesis of cardiolipin by transferring a phosphatidyl group from a second CDP-diacylglycerol to PG. It requires a divalent metal cation cofactor.

Reactions among these elements:
1. Dihydroxyacetone phosphate + NADH => Glycerol 3-phosphate + NAD; catalysed by Glycerol-3-phosphate dehydrogenase [NAD(+)], cytoplasmic (GPD1)
2. Decanoyl-CoA + Glycerol 3-phosphate => Coenzyme A + LysoPA(10:0/0:0); catalysed by Glycerol-3-phosphate acyltransferase (GPAM), glycerol-3-phosphate acyltransferase
3. LysoPA(10:0/0:0) + Decanoyl-CoA => Coenzyme A + PA(10:0/10:0); catalysed by 1-Acyl-sn-glycerol-3-phosphate acyltransferase epsilon

Proteins:
Glycerol-3-phosphate dehydrogenase [NAD(+)], cytoplasmic (GPD1, P21695); 1-Acyl-sn-glycerol-3-phosphate acyltransferase epsilon (AGPAT5, Q9NUQ2); Phosphatidate cytidylyltransferase 2 (CDS2, O95674); CDP-diacylglycerol--glycerol-3-phosphate 3-phosphatidyltransferase, mitochondrial (PGS1, Q32NB8); Phosphatidylglycerophosphatase and protein-tyrosine phosphatase 1 (PTPMT1, Q8WUK0); Cardiolipin synthase (CRLS1, Q9UJA2); Glycerol-3-phosphate acyltransferase

Genes in the diagram:
GPAM

Metabolites:
CDP-DG(10:0/10:0); CDP-DG(a-15:0/i-18:0); Coenzyme A; Cytidine monophosphate; Cytidine triphosphate; Decanoyl-CoA; Dihydroxyacetone phosphate; Glycerol 3-phosphate; Hydrogen Ion; LysoPA(10:0/0:0); NAD; NADH; PA(10:0/10:0); PG(16:0/16:0); PGP(10:0/10:0); Phosphate; Pyrophosphate; Water

References:
PMID 16678169, PMID 21173190, PMID 22409430, PMID 18238778, PMID 24549054, PMID 7772607, PMID 14702039, PMID 17974005